Reactions with no subsystem in Saccharomyces cerevisiae S288C (part 89 of 132)
Subsystem of modelSCE_Amylase (edkerk/pcSecYeastSpecies), a genome-scale metabolic model of Saccharomyces cerevisiae S288C. It holds 21266 reactions and 874 genes.

17756. Biding of YPL057C-SRPC-SRC to the translocator SEC61C alternative SRCPC and SRC dissociation (YPL057C_co_translation_TC_sec_SSH1C_complex)
   2 H2O + 2 GTP + YPL057C_translocate_2 -> H+ + 2 phosphate + 2 GDP + YPL057C_translocate_3  (cytoplasm)

17757. YPL060W_Post_translation_PSTA_sec_RAC_complex
   YPL060W_peptide -> YPL060W_translocate_1  (cytoplasm)

17758. YPL060W_Post_translation_PSTA_sec_Ssa1_Ydj1_Snl1_complex
   H2O + ATP + YPL060W_translocate_1 -> H+ + phosphate + ADP + YPL060W_translocate_2  (cytoplasm)

17759. YPL060W_Post_translation_PSTA_sec_SEC61SEC63C_complex
   YPL060W_translocate_2 -> YPL060W_translocate_3  (cytoplasm)

17760. YPL060W_ERNG_NG_OSTC_complex ER N-glycosylation (YPL060W_ERNG_NG_sec_OSTC_complex)
   Glucose(3)Mannose(9)GlucoseNAc(2)-PP-dolichol + YPL060W -> dolichyl phosphate + YPL060W_G3M9  (endoplasmic reticulum)

17761. YPL060W_ERNG_FLI_NG_Cwh41p_complex ER Glycan trimming I (YPL060W_ERNG_FLI_NG_sec_Cwh41p_complex)
   H2O + YPL060W_G3M9 -> D-glucose + YPL060W_G2M9  (endoplasmic reticulum)

17762. YPL060W_ERNG_FLII_NG_Rot2p_complex ER Glycan trimming II (YPL060W_ERNG_FLII_NG_sec_Rot2p_complex)
   H2O + YPL060W_G2M9 -> D-glucose + YPL060W_G1M9  (endoplasmic reticulum)

17763. YPL060W_ERNG_FLIII_NG_Rot2p_complex ER Glycan trimming III (YPL060W_ERNG_FLIII_NG_sec_Rot2p_complex)
   H2O + YPL060W_G1M9 -> D-glucose + YPL060W_M9  (endoplasmic reticulum)

17764. YPL060W_ERNG_FLIV_NG_Mns1p_complex ER demanosylation I (YPL060W_ERNG_FLIV_NG_sec_Mns1p_complex)
   H2O + YPL060W_M9 -> D-mannose + YPL060W_M8  (endoplasmic reticulum)

17765. YPL060W_M8_COPII_TransM_ERGL1B_sec_Sec12p_Sar1p_Sec23p_Sec24p_Bet1p_Bos1p_complex Pre budding complex forming for soluble proteins (YPL060W_COPII_TransM_ERGL1B_sec_Sec12p_Sar1p_Sec23p_Sec24p_Bet1p_Bos1p_complex)
   H2O + GTP + YPL060W_M8 -> H+ + phosphate + GDP + YPL060W_M8_COP_coated  (endoplasmic reticulum)

17766. YPL060W M9 ERAD misfold sec Kar2p complex (YPL060W_misfold_ERAD_sec_Kar2p_complex)
   10 H2O + 10 ATP + YPL060W_M9 -> 10 H+ + 10 phosphate + 10 ADP + YPL060W_M9_misf  (endoplasmic reticulum)

17767. YPL060W M9 ERAD2B (YPL060W_ERAD2B)
   YPL060W_M9_misf -> YPL060W_M9_misf_G1  (endoplasmic reticulum)

17768. YPL060W_M9_ER demanosylation_s_ERAD3A_sec_Mns1p_complex (YPL060W_ERAD3A_sec_Mns1p_complex)
   H2O + YPL060W_M9_misf_G1 -> D-mannose + YPL060W_M9_misf_G2  (endoplasmic reticulum)

17769. YPL060W_M9_ERNG_FL_NG_Htm1p_Pdi1P complex ER demanosylation (YPL060W_ERAD4A_sec_Mnl1p_Pdi1p_complex)
   H2O + YPL060W_M9_misf_G2 -> D-mannose + YPL060W_M9_misf_G3  (endoplasmic reticulum)

17770. YPL060W M9 GPImisfoldII (YPL060W_ERAD5B)
   YPL060W_M9_misf_G3 -> YPL060W_M9_misf_G4  (endoplasmic reticulum)

17771. YPL060W_M9_Survaliancecplx formation of misfoled protein_Yos9p_Hrd3p_Hrd1p_Usa1p_Der1p (YPL060W_ERADL_sec_Cue1p_Ubc6p_Ubc7p_Yos9p_Hrd1p_Hrd3p_Der1p_Usa1p_complex)
   YPL060W_M9_misf_G4 -> YPL060W_M9_misf_G5  (endoplasmic reticulum)

17772. YPL060W M9 cycle accumulation (YPL060W_cycle_accumulation)
   YPL060W_M9_misf -> YPL060W_M9_misf2  (endoplasmic reticulum)

17773. YPL060W M9 cycle accumulation sec acc kar2p complex (YPL060W_cycle_accumulation_sec_acc_Kar2p_complex)
   100 H2O + 100 ATP + YPL060W_M9_misf2 -> 100 H+ + 100 phosphate + 100 ADP + YPL060W_M9_misfolding_acc  (endoplasmic reticulum)

17774. YPL061W folding into c (YPL061W_folding_c)
   YPL061W_peptide -> YPL061W_folding  (cytoplasm)

17775. YPL061W Misfolding (YPL061W_misfold_c)
   YPL061W_folding -> YPL061W_misfolding  (cytoplasm)

17776. YPL061W Misfolding (YPL061W_degradation_misfolding_c)
   YPL061W_misfolding -> YPL061W_subunit  (cytoplasm)

17777. r_YPL061W_subunit_degradation
   650 H2O + 650 ATP + YPL061W_subunit -> 650 H+ + 650 phosphate + 36 L-glutamate + 12 L-methionine + 44 L-alanine + 11 L-glutamine + 650 ADP + 27 L-aspartate + 45 L-glycine + 17 L-arginine + 27 L-asparagine + 24 L-serine + 7 L-cysteine + 4 L-histidine + 35 L-isoleucine + 21 L-proline + 37 L-threonine + 4 L-tryptophan + 16 L-tyrosine + 38 L-leucine + 37 L-lysine + 21 L-phenylalanine + 38 L-valine  (cytoplasm)

17778. YPL069C folding into c (YPL069C_folding_c)
   YPL069C_peptide -> YPL069C_folding  (cytoplasm)

17779. YPL069C Misfolding (YPL069C_misfold_c)
   YPL069C_folding -> YPL069C_misfolding  (cytoplasm)

17780. YPL069C Misfolding (YPL069C_degradation_misfolding_c)
   YPL069C_misfolding -> YPL069C_subunit  (cytoplasm)

17781. r_YPL069C_subunit_degradation
   435 H2O + 435 ATP + YPL069C_subunit -> 435 H+ + 435 phosphate + 20 L-glutamate + 11 L-methionine + 11 L-alanine + 15 L-glutamine + 435 ADP + 20 L-aspartate + 12 L-glycine + 12 L-arginine + 29 L-asparagine + 22 L-serine + 13 L-histidine + 33 L-isoleucine + 13 L-proline + 19 L-threonine + 2 L-tryptophan + 11 L-tyrosine + 51 L-leucine + 18 L-lysine + 13 L-phenylalanine + 11 L-valine  (cytoplasm)

17782. YPL076W signal peptide recognition (YPL076W_co_translation_TC_sec_SRPC_complex)
   YPL076W_peptide -> YPL076W_translocate_1  (cytoplasm)

17783. YPL076W signal peptide recognition (YPL076W_co_translation_TC_sec_SRC_complex)
   YPL076W_translocate_1 -> YPL076W_translocate_2  (cytoplasm)

17784. Biding of YPL076W-SRPC-SRC to the translocator SEC61C SRCPC and SRC dissociation (YPL076W_co_translation_TC_sec_SEC61C_complex)
   2 H2O + 2 GTP + YPL076W_translocate_2 -> H+ + 2 phosphate + 2 GDP + YPL076W_translocate_3  (cytoplasm)

17785. Biding of YPL076W-SRPC-SRC to the translocator SEC61C alternative SRCPC and SRC dissociation (YPL076W_co_translation_TC_sec_SSH1C_complex)
   2 H2O + 2 GTP + YPL076W_translocate_2 -> H+ + 2 phosphate + 2 GDP + YPL076W_translocate_3  (cytoplasm)

17786. YPL087W_Post_translation_PSTA_sec_RAC_complex
   YPL087W_peptide -> YPL087W_translocate_1  (cytoplasm)

17787. YPL087W_Post_translation_PSTA_sec_Ssa1_Ydj1_Snl1_complex
   H2O + ATP + YPL087W_translocate_1 -> H+ + phosphate + ADP + YPL087W_translocate_2  (cytoplasm)

17788. YPL087W_Post_translation_PSTA_sec_SEC61SEC63C_complex
   YPL087W_translocate_2 -> YPL087W_translocate_3  (cytoplasm)

17789. YPL088W folding into c (YPL088W_folding_c)
   YPL088W_peptide -> YPL088W_folding  (cytoplasm)

17790. YPL088W Misfolding (YPL088W_misfold_c)
   YPL088W_folding -> YPL088W_misfolding  (cytoplasm)

17791. YPL088W Misfolding (YPL088W_degradation_misfolding_c)
   YPL088W_misfolding -> YPL088W_subunit  (cytoplasm)

17792. r_YPL088W_subunit_degradation
   444 H2O + 444 ATP + YPL088W_subunit -> 444 H+ + 444 phosphate + 29 L-glutamate + 11 L-methionine + 17 L-alanine + 12 L-glutamine + 444 ADP + 18 L-aspartate + 16 L-glycine + 19 L-arginine + 14 L-asparagine + 22 L-serine + 4 L-cysteine + 11 L-histidine + 27 L-isoleucine + 11 L-proline + 18 L-threonine + 5 L-tryptophan + 14 L-tyrosine + 35 L-leucine + 27 L-lysine + 13 L-phenylalanine + 20 L-valine  (cytoplasm)

17793. YPL091W_Post_translation_PSTA_sec_RAC_complex
   YPL091W_peptide -> YPL091W_translocate_1  (cytoplasm)

17794. YPL091W_Post_translation_PSTA_sec_Ssa1_Ydj1_Snl1_complex
   H2O + ATP + YPL091W_translocate_1 -> H+ + phosphate + ADP + YPL091W_translocate_2  (cytoplasm)

17795. YPL091W_Post_translation_PSTA_sec_SEC61SEC63C_complex
   YPL091W_translocate_2 -> YPL091W_translocate_3  (cytoplasm)

17796. YPL092W signal peptide recognition (YPL092W_co_translation_TC_sec_SRPC_complex)
   YPL092W_peptide -> YPL092W_translocate_1  (cytoplasm)

17797. YPL092W signal peptide recognition (YPL092W_co_translation_TC_sec_SRC_complex)
   YPL092W_translocate_1 -> YPL092W_translocate_2  (cytoplasm)

17798. Biding of YPL092W-SRPC-SRC to the translocator SEC61C SRCPC and SRC dissociation (YPL092W_co_translation_TC_sec_SEC61C_complex)
   2 H2O + 2 GTP + YPL092W_translocate_2 -> H+ + 2 phosphate + 2 GDP + YPL092W_translocate_3  (cytoplasm)

17799. Biding of YPL092W-SRPC-SRC to the translocator SEC61C alternative SRCPC and SRC dissociation (YPL092W_co_translation_TC_sec_SSH1C_complex)
   2 H2O + 2 GTP + YPL092W_translocate_2 -> H+ + 2 phosphate + 2 GDP + YPL092W_translocate_3  (cytoplasm)

17800. YPL096C_A signal peptide recognition (YPL096C_A_co_translation_TC_sec_SRPC_complex)
   YPL096C_A_peptide -> YPL096C_A_translocate_1  (cytoplasm)

17801. YPL096C_A signal peptide recognition (YPL096C_A_co_translation_TC_sec_SRC_complex)
   YPL096C_A_translocate_1 -> YPL096C_A_translocate_2  (cytoplasm)

17802. Biding of YPL096C_A-SRPC-SRC to the translocator SEC61C SRCPC and SRC dissociation (YPL096C_A_co_translation_TC_sec_SEC61C_complex)
   2 H2O + 2 GTP + YPL096C_A_translocate_2 -> H+ + 2 phosphate + 2 GDP + YPL096C_A_translocate_3  (cytoplasm)

17803. Biding of YPL096C_A-SRPC-SRC to the translocator SEC61C alternative SRCPC and SRC dissociation (YPL096C_A_co_translation_TC_sec_SSH1C_complex)
   2 H2O + 2 GTP + YPL096C_A_translocate_2 -> H+ + 2 phosphate + 2 GDP + YPL096C_A_translocate_3  (cytoplasm)

17804. YPL110C folding into c (YPL110C_folding_c)
   YPL110C_peptide -> YPL110C_folding  (cytoplasm)

17805. YPL110C Misfolding (YPL110C_misfold_c)
   YPL110C_folding -> YPL110C_misfolding  (cytoplasm)

17806. YPL110C Misfolding (YPL110C_degradation_misfolding_c)
   YPL110C_misfolding -> YPL110C_subunit  (cytoplasm)

17807. r_YPL110C_subunit_degradation
   1589 H2O + 1589 ATP + YPL110C_subunit -> 1589 H+ + 1589 phosphate + 82 L-glutamate + 24 L-methionine + 74 L-alanine + 35 L-glutamine + 1589 ADP + 73 L-aspartate + 58 L-glycine + 55 L-arginine + 88 L-asparagine + 102 L-serine + 14 L-cysteine + 37 L-histidine + 88 L-isoleucine + 44 L-proline + 64 L-threonine + 13 L-tryptophan + 33 L-tyrosine + 136 L-leucine + 87 L-lysine + 47 L-phenylalanine + 70 L-valine  (cytoplasm)

17808. YPL117C folding into c (YPL117C_folding_c)
   YPL117C_peptide -> YPL117C_folding  (cytoplasm)

17809. YPL117C Misfolding (YPL117C_misfold_c)
   YPL117C_folding -> YPL117C_misfolding  (cytoplasm)

17810. YPL117C Misfolding (YPL117C_degradation_misfolding_c)
   YPL117C_misfolding -> YPL117C_subunit  (cytoplasm)

17811. r_YPL117C_subunit_degradation
   374 H2O + 374 ATP + YPL117C_subunit -> 374 H+ + 374 phosphate + 28 L-glutamate + 8 L-methionine + 13 L-alanine + 10 L-glutamine + 374 ADP + 21 L-aspartate + 13 L-glycine + 10 L-arginine + 22 L-asparagine + 14 L-serine + 7 L-cysteine + 10 L-histidine + 20 L-isoleucine + 14 L-proline + 16 L-threonine + 7 L-tryptophan + 6 L-tyrosine + 26 L-leucine + 19 L-lysine + 14 L-phenylalanine + 11 L-valine  (cytoplasm)

17812. YPL147W_Post_translation_PSTA_sec_RAC_complex
   YPL147W_peptide -> YPL147W_translocate_1  (cytoplasm)

17813. YPL147W_Post_translation_PSTA_sec_Ssa1_Ydj1_Snl1_complex
   H2O + ATP + YPL147W_translocate_1 -> H+ + phosphate + ADP + YPL147W_translocate_2  (cytoplasm)

17814. YPL147W_Post_translation_PSTA_sec_SEC61SEC63C_complex
   YPL147W_translocate_2 -> YPL147W_translocate_3  (cytoplasm)

17815. YPL147W_ERNG_NG_OSTC_complex ER N-glycosylation (YPL147W_ERNG_NG_sec_OSTC_complex)
   3 Glucose(3)Mannose(9)GlucoseNAc(2)-PP-dolichol + YPL147W -> 3 dolichyl phosphate + YPL147W_G3M9  (endoplasmic reticulum)

17816. YPL147W_ERNG_FLI_NG_Cwh41p_complex ER Glycan trimming I (YPL147W_ERNG_FLI_NG_sec_Cwh41p_complex)
   3 H2O + YPL147W_G3M9 -> 3 D-glucose + YPL147W_G2M9  (endoplasmic reticulum)

17817. YPL147W_ERNG_FLII_NG_Rot2p_complex ER Glycan trimming II (YPL147W_ERNG_FLII_NG_sec_Rot2p_complex)
   3 H2O + YPL147W_G2M9 -> 3 D-glucose + YPL147W_G1M9  (endoplasmic reticulum)

17818. YPL147W_ERNG_FLIII_NG_Rot2p_complex ER Glycan trimming III (YPL147W_ERNG_FLIII_NG_sec_Rot2p_complex)
   3 H2O + YPL147W_G1M9 -> 3 D-glucose + YPL147W_M9  (endoplasmic reticulum)

17819. YPL147W_ERNG_FLIV_NG_Mns1p_complex ER demanosylation I (YPL147W_ERNG_FLIV_NG_sec_Mns1p_complex)
   3 H2O + YPL147W_M9 -> 3 D-mannose + YPL147W_M8  (endoplasmic reticulum)

17820. YPL147W_M8_COPII_TransM_ERGL1B_sec_Sec12p_Sar1p_Sec23p_Sec24p_Bet1p_Bos1p_complex Pre budding complex forming for soluble proteins (YPL147W_COPII_TransM_ERGL1B_sec_Sec12p_Sar1p_Sec23p_Sec24p_Bet1p_Bos1p_complex)
   H2O + GTP + YPL147W_M8 -> H+ + phosphate + GDP + YPL147W_M8_COP_coated  (endoplasmic reticulum)

17821. YPL147W M9 ERAD misfold sec Kar2p complex (YPL147W_misfold_ERAD_sec_Kar2p_complex)
   22 H2O + 22 ATP + YPL147W_M9 -> 22 H+ + 22 phosphate + 22 ADP + YPL147W_M9_misf  (endoplasmic reticulum)

17822. YPL147W M9 ERAD2B (YPL147W_ERAD2B)
   YPL147W_M9_misf -> YPL147W_M9_misf_G1  (endoplasmic reticulum)

17823. YPL147W_M9_ER demanosylation_s_ERAD3A_sec_Mns1p_complex (YPL147W_ERAD3A_sec_Mns1p_complex)
   3 H2O + YPL147W_M9_misf_G1 -> 3 D-mannose + YPL147W_M9_misf_G2  (endoplasmic reticulum)

17824. YPL147W_M9_ERNG_FL_NG_Htm1p_Pdi1P complex ER demanosylation (YPL147W_ERAD4A_sec_Mnl1p_Pdi1p_complex)
   3 H2O + YPL147W_M9_misf_G2 -> 3 D-mannose + YPL147W_M9_misf_G3  (endoplasmic reticulum)

17825. YPL147W M9 GPImisfoldII (YPL147W_ERAD5B)
   YPL147W_M9_misf_G3 -> YPL147W_M9_misf_G4  (endoplasmic reticulum)

17826. YPL147W_M9_Survaliancecplx formation of misfoled protein_Yos9p_Hrd3p_Hrd1p_Usa1p_Der1p (YPL147W_ERADL_sec_Cue1p_Ubc6p_Ubc7p_Yos9p_Hrd1p_Hrd3p_Der1p_Usa1p_complex)
   YPL147W_M9_misf_G4 -> YPL147W_M9_misf_G5  (endoplasmic reticulum)

17827. YPL147W M9 cycle accumulation (YPL147W_cycle_accumulation)
   YPL147W_M9_misf -> YPL147W_M9_misf2  (endoplasmic reticulum)

17828. YPL147W M9 cycle accumulation sec acc kar2p complex (YPL147W_cycle_accumulation_sec_acc_Kar2p_complex)
   220 H2O + 220 ATP + YPL147W_M9_misf2 -> 220 H+ + 220 phosphate + 220 ADP + YPL147W_M9_misfolding_acc  (endoplasmic reticulum)

17829. YPL160W folding into c (YPL160W_folding_c)
   YPL160W_peptide -> YPL160W_folding  (cytoplasm)

17830. YPL160W Misfolding (YPL160W_misfold_c)
   YPL160W_folding -> YPL160W_misfolding  (cytoplasm)

17831. YPL160W Misfolding (YPL160W_degradation_misfolding_c)
   YPL160W_misfolding -> YPL160W_subunit  (cytoplasm)

17832. r_YPL160W_subunit_degradation
   1417 H2O + 1417 ATP + YPL160W_subunit -> 1417 H+ + 1417 phosphate + 99 L-glutamate + 28 L-methionine + 97 L-alanine + 37 L-glutamine + 1417 ADP + 64 L-aspartate + 60 L-glycine + 41 L-arginine + 39 L-asparagine + 56 L-serine + 13 L-cysteine + 20 L-histidine + 74 L-isoleucine + 52 L-proline + 57 L-threonine + 13 L-tryptophan + 52 L-tyrosine + 77 L-leucine + 100 L-lysine + 59 L-phenylalanine + 53 L-valine  (cytoplasm)

17833. YPL175W_Post_translation_PSTB_sec_Sgt2_Get4_Get5_complex
   YPL175W_peptide -> YPL175W_translocate_1  (cytoplasm)

17834. YPL175W_Post_translation_PSTB_sec_Get3_complex
   H2O + ATP + YPL175W_translocate_1 -> H+ + phosphate + ADP + YPL175W_translocate_2  (cytoplasm)

17835. YPL189W signal peptide recognition (YPL189W_co_translation_TC_sec_SRPC_complex)
   YPL189W_peptide -> YPL189W_translocate_1  (cytoplasm)

17836. YPL189W signal peptide recognition (YPL189W_co_translation_TC_sec_SRC_complex)
   YPL189W_translocate_1 -> YPL189W_translocate_2  (cytoplasm)

17837. Biding of YPL189W-SRPC-SRC to the translocator SEC61C SRCPC and SRC dissociation (YPL189W_co_translation_TC_sec_SEC61C_complex)
   2 H2O + 2 GTP + YPL189W_translocate_2 -> H+ + 2 phosphate + 2 GDP + YPL189W_translocate_3  (cytoplasm)

17838. Biding of YPL189W-SRPC-SRC to the translocator SEC61C alternative SRCPC and SRC dissociation (YPL189W_co_translation_TC_sec_SSH1C_complex)
   2 H2O + 2 GTP + YPL189W_translocate_2 -> H+ + 2 phosphate + 2 GDP + YPL189W_translocate_3  (cytoplasm)

17839. YPL214C folding into c (YPL214C_folding_c)
   YPL214C_peptide -> YPL214C_folding  (cytoplasm)

17840. YPL214C Misfolding (YPL214C_misfold_c)
   YPL214C_folding -> YPL214C_misfolding  (cytoplasm)

17841. YPL214C Misfolding (YPL214C_degradation_misfolding_c)
   YPL214C_misfolding -> YPL214C_subunit  (cytoplasm)

17842. r_YPL214C_subunit_degradation
   702 H2O + 702 ATP + YPL214C_subunit -> 702 H+ + 702 phosphate + 29 L-glutamate + 13 L-methionine + 42 L-alanine + 17 L-glutamine + 702 ADP + 28 L-aspartate + 44 L-glycine + 16 L-arginine + 27 L-asparagine + 41 L-serine + 15 L-cysteine + 7 L-histidine + 38 L-isoleucine + 25 L-proline + 39 L-threonine + 4 L-tryptophan + 12 L-tyrosine + 51 L-leucine + 34 L-lysine + 17 L-phenylalanine + 42 L-valine  (cytoplasm)

17843. YPL221W signal peptide recognition (YPL221W_co_translation_TC_sec_SRPC_complex)
   YPL221W_peptide -> YPL221W_translocate_1  (cytoplasm)

17844. YPL221W signal peptide recognition (YPL221W_co_translation_TC_sec_SRC_complex)
   YPL221W_translocate_1 -> YPL221W_translocate_2  (cytoplasm)

17845. Biding of YPL221W-SRPC-SRC to the translocator SEC61C SRCPC and SRC dissociation (YPL221W_co_translation_TC_sec_SEC61C_complex)
   2 H2O + 2 GTP + YPL221W_translocate_2 -> H+ + 2 phosphate + 2 GDP + YPL221W_translocate_3  (cytoplasm)

17846. Biding of YPL221W-SRPC-SRC to the translocator SEC61C alternative SRCPC and SRC dissociation (YPL221W_co_translation_TC_sec_SSH1C_complex)
   2 H2O + 2 GTP + YPL221W_translocate_2 -> H+ + 2 phosphate + 2 GDP + YPL221W_translocate_3  (cytoplasm)

17847. YPL221W_ERNG_NG_OSTC_complex ER N-glycosylation (YPL221W_ERNG_NG_sec_OSTC_complex)
   2 Glucose(3)Mannose(9)GlucoseNAc(2)-PP-dolichol + YPL221W -> 2 dolichyl phosphate + YPL221W_G3M9  (endoplasmic reticulum)

17848. YPL221W_ERNG_FLI_NG_Cwh41p_complex ER Glycan trimming I (YPL221W_ERNG_FLI_NG_sec_Cwh41p_complex)
   2 H2O + YPL221W_G3M9 -> 2 D-glucose + YPL221W_G2M9  (endoplasmic reticulum)

17849. YPL221W_ERNG_FLII_NG_Rot2p_complex ER Glycan trimming II (YPL221W_ERNG_FLII_NG_sec_Rot2p_complex)
   2 H2O + YPL221W_G2M9 -> 2 D-glucose + YPL221W_G1M9  (endoplasmic reticulum)

17850. YPL221W_ERNG_FLIII_NG_Rot2p_complex ER Glycan trimming III (YPL221W_ERNG_FLIII_NG_sec_Rot2p_complex)
   2 H2O + YPL221W_G1M9 -> 2 D-glucose + YPL221W_M9  (endoplasmic reticulum)

17851. YPL221W_ERNG_FLIV_NG_Mns1p_complex ER demanosylation I (YPL221W_ERNG_FLIV_NG_sec_Mns1p_complex)
   2 H2O + YPL221W_M9 -> 2 D-mannose + YPL221W_M8  (endoplasmic reticulum)

17852. YPL221W_M8_COPII_TransM_ERGL1B_sec_Sec12p_Sar1p_Sec23p_Sec24p_Bet1p_Bos1p_complex Pre budding complex forming for soluble proteins (YPL221W_COPII_TransM_ERGL1B_sec_Sec12p_Sar1p_Sec23p_Sec24p_Bet1p_Bos1p_complex)
   H2O + GTP + YPL221W_M8 -> H+ + phosphate + GDP + YPL221W_M8_COP_coated  (endoplasmic reticulum)

17853. YPL221W M9 ERAD misfold sec Kar2p complex (YPL221W_misfold_ERAD_sec_Kar2p_complex)
   20 H2O + 20 ATP + YPL221W_M9 -> 20 H+ + 20 phosphate + 20 ADP + YPL221W_M9_misf  (endoplasmic reticulum)

17854. YPL221W M9 ERAD2B (YPL221W_ERAD2B)
   YPL221W_M9_misf -> YPL221W_M9_misf_G1  (endoplasmic reticulum)

17855. YPL221W_M9_ER demanosylation_s_ERAD3A_sec_Mns1p_complex (YPL221W_ERAD3A_sec_Mns1p_complex)
   2 H2O + YPL221W_M9_misf_G1 -> 2 D-mannose + YPL221W_M9_misf_G2  (endoplasmic reticulum)

17856. YPL221W_M9_ERNG_FL_NG_Htm1p_Pdi1P complex ER demanosylation (YPL221W_ERAD4A_sec_Mnl1p_Pdi1p_complex)
   2 H2O + YPL221W_M9_misf_G2 -> 2 D-mannose + YPL221W_M9_misf_G3  (endoplasmic reticulum)

17857. YPL221W M9 GPImisfoldII (YPL221W_ERAD5B)
   YPL221W_M9_misf_G3 -> YPL221W_M9_misf_G4  (endoplasmic reticulum)

17858. YPL221W M9 sec Cue1p Ubc6p Ubc7p Hrd1p Hrd3p Der1p complex (YPL221W_ERADM_sec_Cue1p_Ubc6p_Ubc7p_Hrd1p_Hrd3p_Der1p_complex)
   YPL221W_M9_misf_G4 -> YPL221W_M9_misf_G5  (endoplasmic reticulum)

17859. YPL221W M9 ERADM2 sec Cue1p Ubc6p Ubc7p Doa10p complex (YPL221W_ERADM2_sec_Cue1p_Ubc6p_Ubc7p_Doa10p_complex)
   YPL221W_M9_misf_G4 -> YPL221W_M9_misf_G5  (endoplasmic reticulum)

17860. YPL221W M9 cycle accumulation (YPL221W_cycle_accumulation)
   YPL221W_M9_misf -> YPL221W_M9_misf2  (endoplasmic reticulum)

17861. YPL221W M9 cycle accumulation sec acc kar2p complex (YPL221W_cycle_accumulation_sec_acc_Kar2p_complex)
   200 H2O + 200 ATP + YPL221W_M9_misf2 -> 200 H+ + 200 phosphate + 200 ADP + YPL221W_M9_misfolding_acc  (endoplasmic reticulum)

17862. YPL227C signal peptide recognition (YPL227C_co_translation_TC_sec_SRPC_complex)
   YPL227C_peptide -> YPL227C_translocate_1  (cytoplasm)

17863. YPL227C signal peptide recognition (YPL227C_co_translation_TC_sec_SRC_complex)
   YPL227C_translocate_1 -> YPL227C_translocate_2  (cytoplasm)

17864. Biding of YPL227C-SRPC-SRC to the translocator SEC61C SRCPC and SRC dissociation (YPL227C_co_translation_TC_sec_SEC61C_complex)
   2 H2O + 2 GTP + YPL227C_translocate_2 -> H+ + 2 phosphate + 2 GDP + YPL227C_translocate_3  (cytoplasm)

17865. Biding of YPL227C-SRPC-SRC to the translocator SEC61C alternative SRCPC and SRC dissociation (YPL227C_co_translation_TC_sec_SSH1C_complex)
   2 H2O + 2 GTP + YPL227C_translocate_2 -> H+ + 2 phosphate + 2 GDP + YPL227C_translocate_3  (cytoplasm)

17866. YPL227C_ERNG_NG_OSTC_complex ER N-glycosylation (YPL227C_ERNG_NG_sec_OSTC_complex)
   2 Glucose(3)Mannose(9)GlucoseNAc(2)-PP-dolichol + YPL227C -> 2 dolichyl phosphate + YPL227C_G3M9  (endoplasmic reticulum)

17867. YPL227C_ERNG_FLI_NG_Cwh41p_complex ER Glycan trimming I (YPL227C_ERNG_FLI_NG_sec_Cwh41p_complex)
   2 H2O + YPL227C_G3M9 -> 2 D-glucose + YPL227C_G2M9  (endoplasmic reticulum)

17868. YPL227C_ERNG_FLII_NG_Rot2p_complex ER Glycan trimming II (YPL227C_ERNG_FLII_NG_sec_Rot2p_complex)
   2 H2O + YPL227C_G2M9 -> 2 D-glucose + YPL227C_G1M9  (endoplasmic reticulum)

17869. YPL227C_ERNG_FLIII_NG_Rot2p_complex ER Glycan trimming III (YPL227C_ERNG_FLIII_NG_sec_Rot2p_complex)
   2 H2O + YPL227C_G1M9 -> 2 D-glucose + YPL227C_M9  (endoplasmic reticulum)

17870. YPL227C_ERNG_FLIV_NG_Mns1p_complex ER demanosylation I (YPL227C_ERNG_FLIV_NG_sec_Mns1p_complex)
   2 H2O + YPL227C_M9 -> 2 D-mannose + YPL227C_M8  (endoplasmic reticulum)

17871. YPL227C_M8_COPII_TransM_ERGL1B_sec_Sec12p_Sar1p_Sec23p_Sec24p_Bet1p_Bos1p_complex Pre budding complex forming for soluble proteins (YPL227C_COPII_TransM_ERGL1B_sec_Sec12p_Sar1p_Sec23p_Sec24p_Bet1p_Bos1p_complex)
   H2O + GTP + YPL227C_M8 -> H+ + phosphate + GDP + YPL227C_M8_COP_coated  (endoplasmic reticulum)

17872. YPL227C M9 ERAD misfold sec Kar2p complex (YPL227C_misfold_ERAD_sec_Kar2p_complex)
   8 H2O + 8 ATP + YPL227C_M9 -> 8 H+ + 8 phosphate + 8 ADP + YPL227C_M9_misf  (endoplasmic reticulum)

17873. YPL227C M9 ERAD2B (YPL227C_ERAD2B)
   YPL227C_M9_misf -> YPL227C_M9_misf_G1  (endoplasmic reticulum)

17874. YPL227C_M9_ER demanosylation_s_ERAD3A_sec_Mns1p_complex (YPL227C_ERAD3A_sec_Mns1p_complex)
   2 H2O + YPL227C_M9_misf_G1 -> 2 D-mannose + YPL227C_M9_misf_G2  (endoplasmic reticulum)

17875. YPL227C_M9_ERNG_FL_NG_Htm1p_Pdi1P complex ER demanosylation (YPL227C_ERAD4A_sec_Mnl1p_Pdi1p_complex)
   2 H2O + YPL227C_M9_misf_G2 -> 2 D-mannose + YPL227C_M9_misf_G3  (endoplasmic reticulum)

17876. YPL227C M9 GPImisfoldII (YPL227C_ERAD5B)
   YPL227C_M9_misf_G3 -> YPL227C_M9_misf_G4  (endoplasmic reticulum)

17877. YPL227C M9 sec Cue1p Ubc6p Ubc7p Hrd1p Hrd3p Der1p complex (YPL227C_ERADM_sec_Cue1p_Ubc6p_Ubc7p_Hrd1p_Hrd3p_Der1p_complex)
   YPL227C_M9_misf_G4 -> YPL227C_M9_misf_G5  (endoplasmic reticulum)

17878. YPL227C M9 ERADM2 sec Cue1p Ubc6p Ubc7p Doa10p complex (YPL227C_ERADM2_sec_Cue1p_Ubc6p_Ubc7p_Doa10p_complex)
   YPL227C_M9_misf_G4 -> YPL227C_M9_misf_G5  (endoplasmic reticulum)

17879. YPL227C M9 cycle accumulation (YPL227C_cycle_accumulation)
   YPL227C_M9_misf -> YPL227C_M9_misf2  (endoplasmic reticulum)

17880. YPL227C M9 cycle accumulation sec acc kar2p complex (YPL227C_cycle_accumulation_sec_acc_Kar2p_complex)
   80 H2O + 80 ATP + YPL227C_M9_misf2 -> 80 H+ + 80 phosphate + 80 ADP + YPL227C_M9_misfolding_acc  (endoplasmic reticulum)

17881. YPL231W folding into c (YPL231W_folding_c)
   YPL231W_peptide -> YPL231W_folding  (cytoplasm)

17882. YPL231W Misfolding (YPL231W_misfold_c)
   YPL231W_folding -> YPL231W_misfolding  (cytoplasm)

17883. YPL231W Misfolding (YPL231W_degradation_misfolding_c)
   YPL231W_misfolding -> YPL231W_subunit  (cytoplasm)

17884. r_YPL231W_subunit_degradation
   2453 H2O + 2453 ATP + YPL231W_subunit -> 2453 H+ + 2453 phosphate + 163 L-glutamate + 45 L-methionine + 182 L-alanine + 73 L-glutamine + 2453 ADP + 95 L-aspartate + 139 L-glycine + 66 L-arginine + 74 L-asparagine + 139 L-serine + 10 L-cysteine + 30 L-histidine + 114 L-isoleucine + 80 L-proline + 107 L-threonine + 19 L-tryptophan + 56 L-tyrosine + 157 L-leucine + 143 L-lysine + 68 L-phenylalanine + 128 L-valine  (cytoplasm)

17885. YPL234C signal peptide recognition (YPL234C_co_translation_TC_sec_SRPC_complex)
   YPL234C_peptide -> YPL234C_translocate_1  (cytoplasm)

17886. YPL234C signal peptide recognition (YPL234C_co_translation_TC_sec_SRC_complex)
   YPL234C_translocate_1 -> YPL234C_translocate_2  (cytoplasm)

17887. Biding of YPL234C-SRPC-SRC to the translocator SEC61C SRCPC and SRC dissociation (YPL234C_co_translation_TC_sec_SEC61C_complex)
   2 H2O + 2 GTP + YPL234C_translocate_2 -> H+ + 2 phosphate + 2 GDP + YPL234C_translocate_3  (cytoplasm)

17888. Biding of YPL234C-SRPC-SRC to the translocator SEC61C alternative SRCPC and SRC dissociation (YPL234C_co_translation_TC_sec_SSH1C_complex)
   2 H2O + 2 GTP + YPL234C_translocate_2 -> H+ + 2 phosphate + 2 GDP + YPL234C_translocate_3  (cytoplasm)

17889. YPL244C signal peptide recognition (YPL244C_co_translation_TC_sec_SRPC_complex)
   YPL244C_peptide -> YPL244C_translocate_1  (cytoplasm)

17890. YPL244C signal peptide recognition (YPL244C_co_translation_TC_sec_SRC_complex)
   YPL244C_translocate_1 -> YPL244C_translocate_2  (cytoplasm)

17891. Biding of YPL244C-SRPC-SRC to the translocator SEC61C SRCPC and SRC dissociation (YPL244C_co_translation_TC_sec_SEC61C_complex)
   2 H2O + 2 GTP + YPL244C_translocate_2 -> H+ + 2 phosphate + 2 GDP + YPL244C_translocate_3  (cytoplasm)

17892. Biding of YPL244C-SRPC-SRC to the translocator SEC61C alternative SRCPC and SRC dissociation (YPL244C_co_translation_TC_sec_SSH1C_complex)
   2 H2O + 2 GTP + YPL244C_translocate_2 -> H+ + 2 phosphate + 2 GDP + YPL244C_translocate_3  (cytoplasm)

17893. YPL244C_ERNG_NG_OSTC_complex ER N-glycosylation (YPL244C_ERNG_NG_sec_OSTC_complex)
   Glucose(3)Mannose(9)GlucoseNAc(2)-PP-dolichol + YPL244C -> dolichyl phosphate + YPL244C_G3M9  (endoplasmic reticulum)

17894. YPL244C_ERNG_FLI_NG_Cwh41p_complex ER Glycan trimming I (YPL244C_ERNG_FLI_NG_sec_Cwh41p_complex)
   H2O + YPL244C_G3M9 -> D-glucose + YPL244C_G2M9  (endoplasmic reticulum)

17895. YPL244C_ERNG_FLII_NG_Rot2p_complex ER Glycan trimming II (YPL244C_ERNG_FLII_NG_sec_Rot2p_complex)
   H2O + YPL244C_G2M9 -> D-glucose + YPL244C_G1M9  (endoplasmic reticulum)

17896. YPL244C_ERNG_FLIII_NG_Rot2p_complex ER Glycan trimming III (YPL244C_ERNG_FLIII_NG_sec_Rot2p_complex)
   H2O + YPL244C_G1M9 -> D-glucose + YPL244C_M9  (endoplasmic reticulum)

17897. YPL244C_ERNG_FLIV_NG_Mns1p_complex ER demanosylation I (YPL244C_ERNG_FLIV_NG_sec_Mns1p_complex)
   H2O + YPL244C_M9 -> D-mannose + YPL244C_M8  (endoplasmic reticulum)

17898. YPL244C_M8_COPII_TransM_ERGL1B_sec_Sec12p_Sar1p_Sec23p_Sec24p_Bet1p_Bos1p_complex Pre budding complex forming for soluble proteins (YPL244C_COPII_TransM_ERGL1B_sec_Sec12p_Sar1p_Sec23p_Sec24p_Bet1p_Bos1p_complex)
   H2O + GTP + YPL244C_M8 -> H+ + phosphate + GDP + YPL244C_M8_COP_coated  (endoplasmic reticulum)

17899. YPL244C M9 ERAD misfold sec Kar2p complex (YPL244C_misfold_ERAD_sec_Kar2p_complex)
   9 H2O + 9 ATP + YPL244C_M9 -> 9 H+ + 9 phosphate + 9 ADP + YPL244C_M9_misf  (endoplasmic reticulum)

17900. YPL244C M9 ERAD2B (YPL244C_ERAD2B)
   YPL244C_M9_misf -> YPL244C_M9_misf_G1  (endoplasmic reticulum)

17901. YPL244C_M9_ER demanosylation_s_ERAD3A_sec_Mns1p_complex (YPL244C_ERAD3A_sec_Mns1p_complex)
   H2O + YPL244C_M9_misf_G1 -> D-mannose + YPL244C_M9_misf_G2  (endoplasmic reticulum)

17902. YPL244C_M9_ERNG_FL_NG_Htm1p_Pdi1P complex ER demanosylation (YPL244C_ERAD4A_sec_Mnl1p_Pdi1p_complex)
   H2O + YPL244C_M9_misf_G2 -> D-mannose + YPL244C_M9_misf_G3  (endoplasmic reticulum)

17903. YPL244C M9 GPImisfoldII (YPL244C_ERAD5B)
   YPL244C_M9_misf_G3 -> YPL244C_M9_misf_G4  (endoplasmic reticulum)

17904. YPL244C M9 sec Cue1p Ubc6p Ubc7p Hrd1p Hrd3p Der1p complex (YPL244C_ERADM_sec_Cue1p_Ubc6p_Ubc7p_Hrd1p_Hrd3p_Der1p_complex)
   YPL244C_M9_misf_G4 -> YPL244C_M9_misf_G5  (endoplasmic reticulum)

17905. YPL244C M9 ERADM2 sec Cue1p Ubc6p Ubc7p Doa10p complex (YPL244C_ERADM2_sec_Cue1p_Ubc6p_Ubc7p_Doa10p_complex)
   YPL244C_M9_misf_G4 -> YPL244C_M9_misf_G5  (endoplasmic reticulum)

17906. YPL244C M9 cycle accumulation (YPL244C_cycle_accumulation)
   YPL244C_M9_misf -> YPL244C_M9_misf2  (endoplasmic reticulum)

17907. YPL244C M9 cycle accumulation sec acc kar2p complex (YPL244C_cycle_accumulation_sec_acc_Kar2p_complex)
   90 H2O + 90 ATP + YPL244C_M9_misf2 -> 90 H+ + 90 phosphate + 90 ADP + YPL244C_M9_misfolding_acc  (endoplasmic reticulum)

17908. YPL258C folding into c (YPL258C_folding_c)
   YPL258C_peptide -> YPL258C_folding  (cytoplasm)

17909. YPL258C Misfolding (YPL258C_misfold_c)
   YPL258C_folding -> YPL258C_misfolding  (cytoplasm)

17910. YPL258C Misfolding (YPL258C_degradation_misfolding_c)
   YPL258C_misfolding -> YPL258C_subunit  (cytoplasm)

17911. r_YPL258C_subunit_degradation
   716 H2O + 716 ATP + YPL258C_subunit -> 716 H+ + 716 phosphate + 43 L-glutamate + 8 L-methionine + 43 L-alanine + 13 L-glutamine + 716 ADP + 27 L-aspartate + 32 L-glycine + 18 L-arginine + 27 L-asparagine + 31 L-serine + 17 L-cysteine + 14 L-histidine + 38 L-isoleucine + 27 L-proline + 35 L-threonine + 6 L-tryptophan + 25 L-tyrosine + 53 L-leucine + 39 L-lysine + 15 L-phenylalanine + 41 L-valine  (cytoplasm)

17912. YPL262W folding into c (YPL262W_folding_c)
   YPL262W_peptide -> YPL262W_folding  (cytoplasm)

17913. YPL262W Misfolding (YPL262W_misfold_c)
   YPL262W_folding -> YPL262W_misfolding  (cytoplasm)

17914. YPL262W Misfolding (YPL262W_degradation_misfolding_c)
   YPL262W_misfolding -> YPL262W_subunit  (cytoplasm)

17915. r_YPL262W_subunit_degradation
   634 H2O + 634 ATP + YPL262W_subunit -> 634 H+ + 634 phosphate + 31 L-glutamate + 12 L-methionine + 44 L-alanine + 26 L-glutamine + 634 ADP + 15 L-aspartate + 37 L-glycine + 15 L-arginine + 31 L-asparagine + 34 L-serine + 8 L-cysteine + 15 L-histidine + 30 L-isoleucine + 21 L-proline + 28 L-threonine + 2 L-tryptophan + 7 L-tyrosine + 45 L-leucine + 35 L-lysine + 22 L-phenylalanine + 31 L-valine  (cytoplasm)

17916. YPL265W_Post_translation_PSTA_sec_RAC_complex
   YPL265W_peptide -> YPL265W_translocate_1  (cytoplasm)

17917. YPL265W_Post_translation_PSTA_sec_Ssa1_Ydj1_Snl1_complex
   H2O + ATP + YPL265W_translocate_1 -> H+ + phosphate + ADP + YPL265W_translocate_2  (cytoplasm)

17918. YPL265W_Post_translation_PSTA_sec_SEC61SEC63C_complex
   YPL265W_translocate_2 -> YPL265W_translocate_3  (cytoplasm)

17919. YPL273W folding into c (YPL273W_folding_c)
   YPL273W_peptide -> YPL273W_folding  (cytoplasm)

17920. YPL273W Misfolding (YPL273W_misfold_c)
   YPL273W_folding -> YPL273W_misfolding  (cytoplasm)

17921. YPL273W Misfolding (YPL273W_degradation_misfolding_c)
   YPL273W_misfolding -> YPL273W_subunit  (cytoplasm)

17922. r_YPL273W_subunit_degradation
   422 H2O + 422 ATP + YPL273W_subunit -> 422 H+ + 422 phosphate + 23 L-glutamate + 6 L-methionine + 16 L-alanine + 10 L-glutamine + 422 ADP + 19 L-aspartate + 21 L-glycine + 11 L-arginine + 24 L-asparagine + 26 L-serine + 6 L-cysteine + 5 L-histidine + 29 L-isoleucine + 16 L-proline + 16 L-threonine + 6 L-tryptophan + 12 L-tyrosine + 29 L-leucine + 21 L-lysine + 15 L-phenylalanine + 15 L-valine  (cytoplasm)

17923. YPL274W_Post_translation_PSTA_sec_RAC_complex
   YPL274W_peptide -> YPL274W_translocate_1  (cytoplasm)

17924. YPL274W_Post_translation_PSTA_sec_Ssa1_Ydj1_Snl1_complex
   H2O + ATP + YPL274W_translocate_1 -> H+ + phosphate + ADP + YPL274W_translocate_2  (cytoplasm)

17925. YPL274W_Post_translation_PSTA_sec_SEC61SEC63C_complex
   YPL274W_translocate_2 -> YPL274W_translocate_3  (cytoplasm)

17926. YPL274W_ERNG_NG_OSTC_complex ER N-glycosylation (YPL274W_ERNG_NG_sec_OSTC_complex)
   2 Glucose(3)Mannose(9)GlucoseNAc(2)-PP-dolichol + YPL274W -> 2 dolichyl phosphate + YPL274W_G3M9  (endoplasmic reticulum)

17927. YPL274W_ERNG_FLI_NG_Cwh41p_complex ER Glycan trimming I (YPL274W_ERNG_FLI_NG_sec_Cwh41p_complex)
   2 H2O + YPL274W_G3M9 -> 2 D-glucose + YPL274W_G2M9  (endoplasmic reticulum)

17928. YPL274W_ERNG_FLII_NG_Rot2p_complex ER Glycan trimming II (YPL274W_ERNG_FLII_NG_sec_Rot2p_complex)
   2 H2O + YPL274W_G2M9 -> 2 D-glucose + YPL274W_G1M9  (endoplasmic reticulum)

17929. YPL274W_ERNG_FLIII_NG_Rot2p_complex ER Glycan trimming III (YPL274W_ERNG_FLIII_NG_sec_Rot2p_complex)
   2 H2O + YPL274W_G1M9 -> 2 D-glucose + YPL274W_M9  (endoplasmic reticulum)

17930. YPL274W_ERNG_FLIV_NG_Mns1p_complex ER demanosylation I (YPL274W_ERNG_FLIV_NG_sec_Mns1p_complex)
   2 H2O + YPL274W_M9 -> 2 D-mannose + YPL274W_M8  (endoplasmic reticulum)

17931. YPL274W_M8_COPII_TransM_ERGL1B_sec_Sec12p_Sar1p_Sec23p_Sec24p_Bet1p_Bos1p_complex Pre budding complex forming for soluble proteins (YPL274W_COPII_TransM_ERGL1B_sec_Sec12p_Sar1p_Sec23p_Sec24p_Bet1p_Bos1p_complex)
   H2O + GTP + YPL274W_M8 -> H+ + phosphate + GDP + YPL274W_M8_COP_coated  (endoplasmic reticulum)

17932. YPL274W M9 ERAD misfold sec Kar2p complex (YPL274W_misfold_ERAD_sec_Kar2p_complex)
   15 H2O + 15 ATP + YPL274W_M9 -> 15 H+ + 15 phosphate + 15 ADP + YPL274W_M9_misf  (endoplasmic reticulum)

17933. YPL274W M9 ERAD2B (YPL274W_ERAD2B)
   YPL274W_M9_misf -> YPL274W_M9_misf_G1  (endoplasmic reticulum)

17934. YPL274W_M9_ER demanosylation_s_ERAD3A_sec_Mns1p_complex (YPL274W_ERAD3A_sec_Mns1p_complex)
   2 H2O + YPL274W_M9_misf_G1 -> 2 D-mannose + YPL274W_M9_misf_G2  (endoplasmic reticulum)

17935. YPL274W_M9_ERNG_FL_NG_Htm1p_Pdi1P complex ER demanosylation (YPL274W_ERAD4A_sec_Mnl1p_Pdi1p_complex)
   2 H2O + YPL274W_M9_misf_G2 -> 2 D-mannose + YPL274W_M9_misf_G3  (endoplasmic reticulum)

17936. YPL274W M9 GPImisfoldII (YPL274W_ERAD5B)
   YPL274W_M9_misf_G3 -> YPL274W_M9_misf_G4  (endoplasmic reticulum)

17937. YPL274W_M9_Survaliancecplx formation of misfoled protein_Yos9p_Hrd3p_Hrd1p_Usa1p_Der1p (YPL274W_ERADL_sec_Cue1p_Ubc6p_Ubc7p_Yos9p_Hrd1p_Hrd3p_Der1p_Usa1p_complex)
   YPL274W_M9_misf_G4 -> YPL274W_M9_misf_G5  (endoplasmic reticulum)

17938. YPL274W M9 cycle accumulation (YPL274W_cycle_accumulation)
   YPL274W_M9_misf -> YPL274W_M9_misf2  (endoplasmic reticulum)

17939. YPL274W M9 cycle accumulation sec acc kar2p complex (YPL274W_cycle_accumulation_sec_acc_Kar2p_complex)
   150 H2O + 150 ATP + YPL274W_M9_misf2 -> 150 H+ + 150 phosphate + 150 ADP + YPL274W_M9_misfolding_acc  (endoplasmic reticulum)

17940. YPL280W folding into c (YPL280W_folding_c)
   YPL280W_peptide -> YPL280W_folding  (cytoplasm)

17941. YPL280W Misfolding (YPL280W_misfold_c)
   YPL280W_folding -> YPL280W_misfolding  (cytoplasm)

17942. YPL280W Misfolding (YPL280W_degradation_misfolding_c)
   YPL280W_misfolding -> YPL280W_subunit  (cytoplasm)

17943. r_YPL280W_subunit_degradation
   308 H2O + 308 ATP + YPL280W_subunit -> 308 H+ + 308 phosphate + 12 L-glutamate + 3 L-methionine + 23 L-alanine + L-glutamine + 308 ADP + 15 L-aspartate + 22 L-glycine + 8 L-arginine + 12 L-asparagine + 15 L-serine + L-cysteine + 6 L-histidine + 19 L-isoleucine + 9 L-proline + 16 L-threonine + 2 L-tryptophan + 10 L-tyrosine + 18 L-leucine + 19 L-lysine + 15 L-phenylalanine + 12 L-valine  (cytoplasm)

17944. YPL281C folding into c (YPL281C_folding_c)
   YPL281C_peptide -> YPL281C_folding  (cytoplasm)

17945. YPL281C Misfolding (YPL281C_misfold_c)
   YPL281C_folding -> YPL281C_misfolding  (cytoplasm)

17946. YPL281C Misfolding (YPL281C_degradation_misfolding_c)
   YPL281C_misfolding -> YPL281C_subunit  (cytoplasm)

17947. r_YPL281C_subunit_degradation
   568 H2O + 568 ATP + YPL281C_subunit -> 568 H+ + 568 phosphate + 32 L-glutamate + 9 L-methionine + 46 L-alanine + 11 L-glutamine + 568 ADP + 26 L-aspartate + 38 L-glycine + 17 L-arginine + 21 L-asparagine + 32 L-serine + 7 L-cysteine + 10 L-histidine + 33 L-isoleucine + 16 L-proline + 19 L-threonine + 5 L-tryptophan + 14 L-tyrosine + 37 L-leucine + 25 L-lysine + 12 L-phenylalanine + 28 L-valine  (cytoplasm)

17948. YPR002W folding into c (YPR002W_folding_c)
   YPR002W_peptide -> YPR002W_folding  (cytoplasm)

17949. YPR002W Misfolding (YPR002W_misfold_c)
   YPR002W_folding -> YPR002W_misfolding  (cytoplasm)

17950. YPR002W Misfolding (YPR002W_degradation_misfolding_c)
   YPR002W_misfolding -> YPR002W_subunit  (cytoplasm)

17951. r_YPR002W_subunit_degradation
   670 H2O + 670 ATP + YPR002W_subunit -> 670 H+ + 670 phosphate + 23 L-glutamate + 13 L-methionine + 46 L-alanine + 19 L-glutamine + 670 ADP + 31 L-aspartate + 30 L-glycine + 22 L-arginine + 27 L-asparagine + 29 L-serine + 6 L-cysteine + 14 L-histidine + 35 L-isoleucine + 20 L-proline + 28 L-threonine + 5 L-tryptophan + 17 L-tyrosine + 51 L-leucine + 44 L-lysine + 22 L-phenylalanine + 35 L-valine  (cytoplasm)

17952. YPR003C_Post_translation_PSTA_sec_RAC_complex
   YPR003C_peptide -> YPR003C_translocate_1  (cytoplasm)

17953. YPR003C_Post_translation_PSTA_sec_Ssa1_Ydj1_Snl1_complex
   H2O + ATP + YPR003C_translocate_1 -> H+ + phosphate + ADP + YPR003C_translocate_2  (cytoplasm)

17954. YPR003C_Post_translation_PSTA_sec_SEC61SEC63C_complex
   YPR003C_translocate_2 -> YPR003C_translocate_3  (cytoplasm)

17955. YPR026W signal peptide recognition (YPR026W_co_translation_TC_sec_SRPC_complex)
   YPR026W_peptide -> YPR026W_translocate_1  (cytoplasm)

17956. YPR026W signal peptide recognition (YPR026W_co_translation_TC_sec_SRC_complex)
   YPR026W_translocate_1 -> YPR026W_translocate_2  (cytoplasm)

17957. Biding of YPR026W-SRPC-SRC to the translocator SEC61C SRCPC and SRC dissociation (YPR026W_co_translation_TC_sec_SEC61C_complex)
   2 H2O + 2 GTP + YPR026W_translocate_2 -> H+ + 2 phosphate + 2 GDP + YPR026W_translocate_3  (cytoplasm)

17958. Biding of YPR026W-SRPC-SRC to the translocator SEC61C alternative SRCPC and SRC dissociation (YPR026W_co_translation_TC_sec_SSH1C_complex)
   2 H2O + 2 GTP + YPR026W_translocate_2 -> H+ + 2 phosphate + 2 GDP + YPR026W_translocate_3  (cytoplasm)

17959. YPR026W_ERNG_NG_OSTC_complex ER N-glycosylation (YPR026W_ERNG_NG_sec_OSTC_complex)
   28 Glucose(3)Mannose(9)GlucoseNAc(2)-PP-dolichol + YPR026W -> 28 dolichyl phosphate + YPR026W_G3M9  (endoplasmic reticulum)

17960. YPR026W_ERNG_FLI_NG_Cwh41p_complex ER Glycan trimming I (YPR026W_ERNG_FLI_NG_sec_Cwh41p_complex)
   28 H2O + YPR026W_G3M9 -> 28 D-glucose + YPR026W_G2M9  (endoplasmic reticulum)